AGORA2 Streptococcus mutans TCI 177: Thiamine metabolism
Organism: Streptococcus mutans TCI 177
5 reactions and 9 genes.

- Water + thiamine(1+) triphosphate(4-) => proton + hydrogenphosphate + Thiamine diphosphate in the cytosol. Thiamine-Triphosphatase (EC 3.6.1.28), encoded by hisE [WP_002263183.1].
- ATP + L-cysteine + 1-deoxy-D-xylulose 5-phosphate + L-tyrosine => 4-Hydroxy-benzyl alcohol + 4-Methyl-5-(2-phosphoethyl)-thiazole + L-alanine + AMP + Carbon dioxide + Water + proton + Diphosphate in the cytosol. thiazole phosphate synthesis, encoded by unknown genes and (I6L88_RS04155 [WP_002262287.1] or WP_002269033.1 or K9C_RS0104720) and unknown gene.
- ATP + Thiamin => AMP + proton + Thiamine diphosphate in the cytosol. Thiamin Pyrophosphokinase (Ec 2.7.6.2), encoded by K9C_RS0101550.
- Water + Thiamin => 4-Amino-5-hydroxymethyl-2-methylpyrimidine + 4-Methyl-5-(2-hydroxyethyl)-thiazole + proton in the cytosol. thiaminase (EC 3.5.99.2), encoded by nagB [WP_002261905.1] or K9C_RS0102830.
- ATP + Thiamin monophosphate => ADP + Thiamine diphosphate in the cytosol. thiamine-phosphate kinase (EC 2.7.4.16), encoded by K9C_RS0104165 or WP_002271088.1.

Genes: hisE, I6L88_RS04155, WP_002269033.1, K9C_RS0104720, K9C_RS0101550, nagB, K9C_RS0102830, K9C_RS0104165, WP_002271088.1